SRR9206141.asm1 (Gibbons-Lab/2021_microbiome_course_data): Lysine biosynthesis
Organism: an organism or community that the file does not name
5 reactions and 4 genes.
The model file names no subsystems; reactions are grouped by the subsystem or pathway that their identifiers have in BiGG, VMH, KEGG or MetaCyc, so a group may be only a fragment of its pathway.

- 2,3-Dihydrodipicolinate + H+ + NADH → NAD+ + 2,3,4,5-Tetrahydrodipicolinate in the cytosol. Dihydrodipicolinate reductase (NADH) reversible (EC 1.3.1.26), encoded by k141_5_8.
- Acetyl-CoA + H2O + 2,3,4,5-Tetrahydrodipicolinate ⇌ CoA + N-Acetyl-L-2-amino-6-oxopimelate in the cytosol. L-2,3,4,5-tetrahydrodipicolinate N2-acetyltransferase (EC 2.3.1.-, 2.3.1.89), encoded by k141_138_95.
- L-Glutamate + N-Acetyl-L-2-amino-6-oxopimelate ⇌ 2-Oxoglutarate + N6-Acetyl-LL-2,6-diaminoheptanedioate in the cytosol. E N-acetyl-L,L-diaminopimelate aminotransferase (EC 2.6.1.-), encoded by k141_103_47.
- Acetyl-CoA + 2-Oxoglutarate + H2O + 2 H+ ⇌ CoA + 2 Hydroxybutane 1 2 4 tricarboxylate C7H7O7 in the cytosol. AACT, encoded by k141_96_29.
- Homoisocitrate C7H7O7 + NAD+ ⇌ 2 Oxoadipate + CO2 + 3 H+ + NADH in the cytosol. HICITD, encoded by k141_96_29.